Purine metabolism in an organism or community that the file does not name
Subsystem of GCF_020709455.1 (pascalaldo/bigg_models_data), a genome-scale metabolic model of an organism or community that the file does not name. It holds 7 reactions and 4 genes.
The model file names no subsystems; reactions are grouped by the subsystem or pathway that their identifiers have in BiGG, VMH, KEGG or MetaCyc, so a group may be only a fragment of its pathway.

1. DGTP:pyruvate 2-O-phosphotransferase, cytosol, EC 2.7.1.40
   DGDP + H+ + Phosphoenolpyruvate => DGTP + Pyruvate  (cytosol)
   Genes: CLOINNGCF_020709455_08295

2. ANTDR
   ATP + Reduced FMN => DATP + FMN C17H19N4O9P + H2O  (cytosol)
   Genes: CLOINNGCF_020709455_02945

3. GDPDPKE
   ATP + GTP + 6 H+ => AMP + PppGpp  (cytosol)
   Genes: CLOINNGCF_020709455_04965

4. PPGPPDPE
   H2O + PppGpp => GTP + 7 H+ + Diphosphate  (cytosol)
   Genes: CLOINNGCF_020709455_04965

5. Nucleoside diphosphate kinase  ATPIDP, EC 2.7.4.6
   ATP + IDP <=> ADP + ITP  (cytosol)
   Genes: CLOINNGCF_020709455_08485

6. RNTR2_2
   Reduced FMN + GTP => DGTP + FMN C17H19N4O9P + H2O  (cytosol)
   Genes: CLOINNGCF_020709455_02945

7. DATP:pyruvate O2-phosphotransferase Purine metabolism EC:2.7.1.40
   DADP + H+ + Phosphoenolpyruvate => DATP + Pyruvate  (cytosol)
   Genes: CLOINNGCF_020709455_08295